Glycerolipid metabolism in Lacticaseibacillus paracasei
Subsystem of Lactobacillus paracasei strain RI-194 (Tjmoutinho/Lactobacillus), a genome-scale metabolic model of Lacticaseibacillus paracasei. It holds 3 reactions and 6 genes.
The model file names no subsystems; reactions are grouped by the subsystem or pathway that their identifiers have in BiGG, VMH, KEGG or MetaCyc, so a group may be only a fragment of its pathway.

1. glycerol:NAD+ 2-oxidoreductase, EC 1.1.1.6
   NAD + Glycerol <=> NADH + H+ + Glycerone  (cytosol)
   Genes: 1597__SBML_DOTkSBML_DOT__peg_._738 or 1597__SBML_DOTkSBML_DOT__peg_._738

2. ATP:glycerol 3-phosphotransferase, EC 2.7.1.30
   ATP + Glycerol <=> ADP + H+ + Glycerol-3-phosphate  (cytosol)
   Genes: 1597__SBML_DOTkSBML_DOT__peg_._1415 or 1597__SBML_DOTkSBML_DOT__peg_._2447

3. Glycerol:NAD+ oxidoreductase, EC 1.1.1.-, 1.1.1.1, 1.1.1.21
   NAD + Glycerol <=> NADH + H+ + D-Glyceraldehyde  (cytosol)
   Genes: 1597__SBML_DOTkSBML_DOT__peg_._1079 or 1597__SBML_DOTkSBML_DOT__peg_._1557 or 1597__SBML_DOTkSBML_DOT__peg_._2760

Genes: 1597__SBML_DOTkSBML_DOT__peg_._738, 1597__SBML_DOTkSBML_DOT__peg_._1415, 1597__SBML_DOTkSBML_DOT__peg_._2447, 1597__SBML_DOTkSBML_DOT__peg_._1079, 1597__SBML_DOTkSBML_DOT__peg_._1557, 1597__SBML_DOTkSBML_DOT__peg_._2760